Path2Models BMID000000141827: Methane metabolism
Organism: Hydrogenobaculum sp. 3684
13 reactions and 27 genes.
The model assigns no subsystems; reactions are grouped by the KEGG pathway of their KEGG reaction, so a group may be only a fragment of its pathway. Arrows are two-way because the pipeline did not curate directions.

1. 2-Phospho-D-glycerate 2,3-phosphomutase (R01518), EC 5.4.2.1
   (2R)-3-hydroxy-2-(phosphonatooxy)propanoate <=> (2R)-2-hydroxy-3-(phosphonatooxy)propanoate  (intracellular)
   Genes: hyd:Hyd3684_0957 or hyd:Hyd3684_1487 or hyd:Hyd3684_1589
   Evidence: PMID 9847135

2. 3-Phospho-D-glycerate:NAD+ 2-oxidoreductase (R01513), EC 1.1.1.95
   (2R)-2-hydroxy-3-(phosphonatooxy)propanoate + adenosine 5'-{3-[1-(3-carbamoylpyridinio)-1,4-anhydro-D-ribitol-5-yl] diphosphate} <=> 2-oxo-3-(phosphonooxy)propanoic acid + adenosine 5'-{3-[1-(3-carbamoyl-1,4-dihydropyridin-1-yl)-1,4-anhydro-D-ribitol-5-yl] diphosphate} + H(+)  (intracellular)
   Genes: hyd:Hyd3684_0779
   Evidence: PMID 9847135

3. (S)-malate:NAD+ oxidoreductase (R00342), EC 1.1.1.299
   2-oxobutanedioic acid + adenosine 5'-{3-[1-(3-carbamoyl-1,4-dihydropyridin-1-yl)-1,4-anhydro-D-ribitol-5-yl] diphosphate} + H(+) <=> (2S)-2-hydroxybutanedioate + adenosine 5'-{3-[1-(3-carbamoylpyridinio)-1,4-anhydro-D-ribitol-5-yl] diphosphate}  (intracellular)
   Genes: hyd:Hyd3684_0596
   Evidence: PMID 9847135

4. 2-phospho-D-glycerate hydro-lyase (phosphoenolpyruvate-forming) (R00658), EC 4.2.1.11
   (2R)-3-hydroxy-2-(phosphonatooxy)propanoate <=> phosphoenolpyruvic acid + H2O  (intracellular)
   Genes: hyd:Hyd3684_1238
   Evidence: PMID 9847135

5. ATP:pyruvate,water phosphotransferase (R00199), EC 2.7.9.2
   ATP(3-) + pyruvate + H2O <=> 5'-O-phosphonatoadenosine + phosphoenolpyruvic acid + phosphate + 3 protium(1+)  (intracellular)
   Genes: hyd:Hyd3684_1558 or hyd:Hyd3684_0567
   Evidence: PMID 9847135

6. Acetate:CoA ligase (AMP-forming) (R00235), EC 6.2.1.1
   ATP(3-) + acetate + 3'-phosphonatoadenosine 5'-{3-[(3R)-3-hydroxy-2,2-dimethyl-4-oxo-4-({3-oxo-3-[(2-sulfanylethyl)amino]propyl}amino)butyl] diphosphate} <=> 5'-O-phosphonatoadenosine + diphosphate + 3'-phosphonatoadenosine 5'-(3-{(3R)-4-[(3-{[2-(acetylsulfanyl)ethyl]amino}-3-oxopropyl)amino]-3-hydroxy-2,2-dimethyl-4-oxobutyl} diphosphate) + protium(1+)  (intracellular)
   Genes: hyd:Hyd3684_0089
   Evidence: PMID 9847135

7. pyruvate:ferredoxin 2-oxidoreductase (CoA-acetylating) (R01196), EC 1.2.7.1
   2 reduced ferredoxin + 3'-phosphonatoadenosine 5'-(3-{(3R)-4-[(3-{[2-(acetylsulfanyl)ethyl]amino}-3-oxopropyl)amino]-3-hydroxy-2,2-dimethyl-4-oxobutyl} diphosphate) + dioxidocarbon + 2 H(+) <=> 2 oxidized ferredoxin + pyruvate + 3'-phosphonatoadenosine 5'-{3-[(3R)-3-hydroxy-2,2-dimethyl-4-oxo-4-({3-oxo-3-[(2-sulfanylethyl)amino]propyl}amino)butyl] diphosphate}  (intracellular)
   Genes: hyd:Hyd3684_0041 or hyd:Hyd3684_0042 or hyd:Hyd3684_0043 or hyd:Hyd3684_0044 or hyd:Hyd3684_1608 or hyd:Hyd3684_1609 or hyd:Hyd3684_1610 or hyd:Hyd3684_0327 or hyd:Hyd3684_1224
   Evidence: PMID 9847135

8. Coenzyme B:coenzyme M:methanophenazine oxidoreductase (R04540), EC 1.8.98.1
   coenzyme M-coenzyme B heterodisulfide + dihydromethanophenazine <=> coenzyme B + 2-sulfanylethanesulfonate + 2-[(6E,10E,14E)-3,7,11,15,19-pentamethylicosa-6,10,14,18-tetraen-1-yloxy]phenazine  (intracellular)
   Genes: hyd:Hyd3684_1067 or hyd:Hyd3684_1068 or hyd:Hyd3684_1070 or hyd:Hyd3684_1071 or hyd:Hyd3684_1072
   Evidence: PMID 9847135

9. D-Fructose-1,6-bisphosphate 1-phosphohydrolase (R00762), EC 3.1.3.11
   D-fructose 1,6-bis(dihydrogen phosphate) + H2O <=> D-fructose 6-phosphate + phosphate  (intracellular)
   Genes: hyd:Hyd3684_0598
   Evidence: PMID 9847135

10. D-fructose-1,6-bisphosphate D-glyceraldehyde-3-phosphate-lyase (glycerone-phosphate-forming) (R01068), EC 4.1.2.13
   D-fructose 1,6-bis(dihydrogen phosphate) <=> 3-hydroxy-2-oxopropyl phosphate + D-glyceraldehyde 3-phosphate  (intracellular)
   Genes: hyd:Hyd3684_0182 or hyd:Hyd3684_1561
   Evidence: PMID 9847135

11. 5,10-Methylenetetrahydrofolate:glycine hydroxymethyltransferase (R00945), EC 2.1.2.1
   N-{4-[(6aR)-3-amino-1-oxo-1,2,5,6,6a,7-hexahydroimidazo[1,5-f]pteridin-8(9H)-yl]benzoyl}-L-glutamate + aminoacetic acid + H2O <=> N-[4-({[(6S)-2-amino-4-oxo-3,4,5,6,7,8-hexahydropteridin-6-yl]methyl}amino)benzoyl]-L-glutamate + L-serine  (intracellular)
   Genes: hyd:Hyd3684_0486
   Evidence: PMID 9847135

12. 5,10-methylenetetrahydromethanopterin:glycine hydroxymethyltransferase (R09099), EC 2.1.2.1
   L-serine + 1-(4-{(1R)-1-[(6S,7S)-2-amino-7-methyl-4-oxo-3,4,5,6,7,8-hexahydropteridin-6-yl]ethylamino}phenyl)-1-deoxy-5-O-[5-O-({[(1S)-1,3-dicarboxylatopropyl]oxy}phosphinato)-alpha-D-ribofuranosyl]-D-ribitol <=> 1-{4-[(6S,6aR,7R)-3-amino-6,7-dimethyl-1-oxo-1,2,5,6,6a,7-hexahydroimidazo[1,5-f]pteridin-8(9H)-yl]phenyl}-1-deoxy-5-O-[5-O-({[(1S)-1,3-dicarboxylatopropyl]oxy}phosphinato)-alpha-D-ribofuranosyl]-D-ribitol + aminoacetic acid + H2O  (intracellular)
   Genes: hyd:Hyd3684_0486
   Evidence: PMID 9847135

13. L-Serine:glyoxylate aminotransferase (R00588), EC 2.6.1.45
   L-serine + glyoxylate <=> 3-hydroxy-2-oxopropanoate + aminoacetic acid  (intracellular)
   Genes: hyd:Hyd3684_0486
   Evidence: PMID 9847135

Genes: hyd:Hyd3684_0779, hyd:Hyd3684_0486, hyd:Hyd3684_0957, hyd:Hyd3684_1487, hyd:Hyd3684_1589, hyd:Hyd3684_0089, hyd:Hyd3684_0041, hyd:Hyd3684_0042, hyd:Hyd3684_0043, hyd:Hyd3684_0044, hyd:Hyd3684_1608, hyd:Hyd3684_1609, hyd:Hyd3684_1610, hyd:Hyd3684_0327, hyd:Hyd3684_1224, hyd:Hyd3684_1238, hyd:Hyd3684_1558, hyd:Hyd3684_0567, hyd:Hyd3684_0596, hyd:Hyd3684_1067, hyd:Hyd3684_1068, hyd:Hyd3684_1070, hyd:Hyd3684_1071, hyd:Hyd3684_1072, hyd:Hyd3684_0598, hyd:Hyd3684_0182, hyd:Hyd3684_1561